glycolate and glyoxylate degradation I in an organism or community that the file does not name
Subsystem of ecoli_k12_genome (kshitijtandon/fisabio-gapseq-workshop), a genome-scale metabolic model of an organism or community that the file does not name. It holds 6 reactions and 10 genes.

1. Glycolate oxidase (rxn08655_c0), EC 1.1.99.14
   Glycolate + Ubiquinone-8 => Glyoxalate + Ubiquinol-8  (cytosol)
   Genes: NP_417453.1 and YP_026190.1 and YP_026191.1

2. glyoxylate carboxy-lyase (dimerizing; tartronate-semialdehyde-forming) (rxn00010_c0), EC 4.1.1.47
   H+ + 2 Glyoxalate => CO2 + Tartronate semialdehyde  (cytosol)
   Genes: NP_415040.1 or NP_418127.1 or YP_025294.2
   KEGG R00013; MetaNetX MNXR100303

3. (R)-Glycerate:NAD+ oxidoreductase (rxn01280_c0), EC 1.1.1.60
   H+ + Tartronate semialdehyde + NADH => NAD + Glycerate  (cytosol)
   Genes: NP_415042.1 or NP_417594.3
   KEGG R01745; MetaNetX MNXR100682

4. ATP:(R)-glycerate 2-phosphotransferase (rxn08647_c0), EC 2.7.1.165
   ATP + Glycerate => H+ + ADP + 2-Phospho-D-glycerate  (cytosol)
   Genes: NP_415047.1 or NP_417593.4
   KEGG R08572; MetaNetX MNXR100329

5. (R)-Glycerate:NADP+ oxidoreductase (rxn01281_c0), EC 1.1.1.60
   H+ + Tartronate semialdehyde + NADPH => NADP + Glycerate  (cytosol)
   Genes: NP_415042.1 or NP_417594.3
   KEGG R01747; MetaNetX MNXR107151

6. Glycolate:(FAD) 2-oxidoreductase (rxn11933_c0), EC 1.1.99.14
   H+ + FAD + Glycolate => Glyoxalate + FADH2  (cytosol)
   Genes: NP_417453.1 and YP_026190.1 and YP_026191.1